bile acid biosynthesis, neutral pathway in an organism or community that the file does not name
Subsystem of C_acetobutylicum (DriesClose/Validation-PaRMMoSaHN), a genome-scale metabolic model of an organism or community that the file does not name. It holds 20 reactions and 4 genes.

1. Androsterone:NAD+ oxidoreductase (rxn01793_c0), EC 1.1.1.213
   NAD + Androsterone ⇌ H+ + NADH + Androstanedione  (cytosol)
   Genes: BCPNCO_10105
   KEGG R02476; MetaNetX MNXR107533

2. Androsterone:NADP+ oxidoreductase (rxn01794_c0), EC 1.1.1.213
   NADP + Androsterone ⇌ H+ + NADPH + Androstanedione  (cytosol)
   Genes: BCPNCO_10105
   KEGG R02477; MetaNetX MNXR107534

3. Choloyl-CoA:glycine N-choloyltransferase (rxn02638_c0), EC 2.3.1.65
   Glycine + Choloyl-CoA → 2 H+ + CoA + Glycocholate  (cytosol)
   Genes: BCPNCO_17410
   KEGG R03718; MetaNetX MNXR108368

4. 3alpha,7alpha,12alpha-trihydroxy-5beta-cholanoyl-CoA:propanoyl-CoA C-acyltransferase (rxn02639_c0), EC 2.3.1.176, 2.3.1.154
   Propionyl-CoA + Choloyl-CoA ⇌ CoA + 3alpha,7alpha,12alpha-Trihydroxy-5beta-24-oxocholestanoyl-CoA  (cytosol)
   Genes: BCPNCO_19510
   KEGG R03719; MetaNetX MNXR108369

5. Choloyl-CoA:glycine N-choloyltransferase (rxn02640_c0), EC 2.3.1.65
   Taurine + Choloyl-CoA → 2 H+ + CoA + Taurocholate  (cytosol)
   Genes: BCPNCO_17410
   KEGG R03720; MetaNetX MNXR108370

6. 3alpha,7alpha,24-trihydroxy-5beta-cholestanoyl-CoA hydro-lyase [3alpha,7alpha-dihydroxy-5beta-cholest-24-enoyl-CoA-forming] (rxn03286_c0), EC 4.2.1.107
   H2O + 3alpha,7alpha-Dihydroxy-5beta-cholest-24-enoyl-CoA ⇌ 3alpha,7alpha,24-Trihydroxy-5beta-cholestanoyl-CoA  (cytosol)
   Genes: BCPNCO_18240
   KEGG R04809; MetaNetX MNXR109133

7. (24R,25R)-3alpha,7alpha,12alpha,24-tetrahydroxy-5beta-cholestanoyl-CoA hydro-lyase (rxn03290_c0), EC 4.2.1.107
   3alpha,7alpha,12alpha,24-Tetrahydroxy-5beta-cholestanoyl-CoA ⇌ H2O + 3alpha,7alpha,12alpha-Trihydroxy-5beta-cholest-24-enoyl-CoA  (cytosol)
   Genes: BCPNCO_18240
   KEGG R04813; MetaNetX MNXR109137

8. (24R,25R)-3alpha,7alpha,12alpha,24-tetrahydroxy-5beta-cholestanoyl-CoA hydro-lyase (rxn15496_c0), EC 4.2.1.107
   (24R,25R)-3alpha,7alpha,12alpha,24-Tetrahydroxy-5beta-cholestan-26- oyl-CoA ⇌ H2O + 3alpha,7alpha,12alpha-Trihydroxy-5beta-cholest-24-enoyl-CoA  (cytosol)
   Genes: BCPNCO_18240

9. 3alpha,7alpha-Dihydroxy-5beta-cholestane:NAD+ oxidoreductase (B-specific) (rxn03292_c0), EC 1.1.1.213
   NAD + 5beta-Cholestane-3alpha,7alpha-diol ⇌ H+ + NADH + 7alpha-Hydroxy-5beta-cholestan-3-one  (cytosol)
   Genes: BCPNCO_10105
   KEGG R04818; MetaNetX MNXR109139

10. 3alpha,7alpha-Dihydroxy-5beta-cholestane:NADP+ oxidoreductase (B-specific) (rxn03293_c0), EC 1.1.1.213
   NADP + 5beta-Cholestane-3alpha,7alpha-diol ⇌ H+ + NADPH + 7alpha-Hydroxy-5beta-cholestan-3-one  (cytosol)
   Genes: BCPNCO_10105
   KEGG R04819; MetaNetX MNXR109140

11. 3alpha,7alpha,12alpha-Trihydroxy-5beta-cholestane:NAD+ oxidoreductase (B-specific) (rxn03295_c0), EC 1.1.1.213
   NAD + 3alpha,7alpha,12alpha-Trihydroxycoprostane ⇌ H+ + NADH + 7alpha,12alpha-Dihydroxy-5beta-cholestan-3-one  (cytosol)
   Genes: BCPNCO_10105
   KEGG R04824; MetaNetX MNXR109142

12. 3alpha,7alpha,12alpha-Trihydroxy-5beta-cholestane:NADP+ oxidoreductase (B-specific) (rxn03296_c0), EC 1.1.1.213
   NADP + 3alpha,7alpha,12alpha-Trihydroxycoprostane ⇌ H+ + NADPH + 7alpha,12alpha-Dihydroxy-5beta-cholestan-3-one  (cytosol)
   Genes: BCPNCO_10105
   KEGG R04825; MetaNetX MNXR109143

13. Chenodeoxyglycocholoyl-CoA:glycine N-choloyltransferase (rxn03298_c0), EC 2.3.1.65
   Glycine + Chenodeoxyglycocholoyl-CoA → 2 H+ + CoA + Chenodeoxyglycocholate  (cytosol)
   Genes: BCPNCO_17410

14. 4,8,12-Trimethyltridecanoyl-CoA:propanoyl-CoA C2-4,8,12-trimethyltridecanoyltransferase (rxn03636_c0), EC 2.3.1.176, 2.3.1.154
   Propionyl-CoA + 4,8,12-Trimethyltridecanoyl-CoA ⇌ CoA + 3-Oxopristanoyl-CoA  (cytosol)
   Genes: BCPNCO_19510
   KEGG R05330; MetaNetX MNXR109488

15. 3alpha-hydroxy-5alpha-pregnan-20-one:NADP+ 3-oxidoreductase(A-specific) (rxn14124_c0), EC 1.1.1.213
   H+ + NADPH + 5alpha-Pregnane-3,20-dione ⇌ NADP + 3-alpha-OH DHP  (cytosol)
   Genes: BCPNCO_10105
   KEGG R07138, R08957; MetaNetX MNXR110839

16. Propanoyl-CoA:acetyl-CoA C-acyltransferase (rxn14138_c0), EC 2.3.1.176, 2.3.1.154
   Propionyl-CoA + Chenodeoxycholoyl-CoA ⇌ CoA + 3alpha,7alpha-Dihydroxy-5beta-24-oxocholestanoyl-CoA  (cytosol)
   Genes: BCPNCO_19510
   KEGG R04811; MetaNetX MNXR109135

17. 3alpha,21-dihydroxy-5alpha-pregnan-20-one:NADP+ 3-oxidoreductase(A-specific) (rxn14176_c0), EC 1.1.1.213
   H+ + NADPH + Allopregnane-21-ol-3,20-dione ⇌ NADP + 5-alpha-THDOC  (cytosol)
   Genes: BCPNCO_10105
   KEGG R08955; MetaNetX MNXR112445

18. 3alpha,7alpha-dihydroxy-5beta-cholanoyl-CoA:glycineN-choloyltransferase (rxn14193_c0), EC 2.3.1.65
   Glycine + Chenodeoxycholoyl-CoA → 2 H+ + CoA + Glycochenodeoxycholate  (cytosol)
   Genes: BCPNCO_17410
   KEGG R08744; MetaNetX MNXR96205

19. 3alpha,7alpha-dihydroxy-5beta-cholanoyl-CoA:taurineN-choloyltransferase (rxn14228_c0), EC 2.3.1.65
   Taurine + Chenodeoxycholoyl-CoA → 2 H+ + CoA + Taurochenodeoxycholate  (cytosol)
   Genes: BCPNCO_17410
   KEGG R08745; MetaNetX MNXR96207

20. 5alpha-pregnane-3alpha,20alpha-diol:NADP+ oxidoreductase(A-specific) (rxn14375_c0), EC 1.1.1.213
   H+ + NADPH + Allopregnan-20alpha-ol-3-one ⇌ NADP + Allopregnane-3alpha,20alpha-diol  (cytosol)
   Genes: BCPNCO_10105
   KEGG R08960; MetaNetX MNXR112449

Genes: BCPNCO_10105, BCPNCO_17410, BCPNCO_19510, BCPNCO_18240